One subsystem of Path2Models BMID000000142230, a genome-scale metabolic model of Sinorhizobium meliloti (strain BL225C): 35 reactions and 68 genes.
The model assigns no subsystems; reactions are grouped by the KEGG pathway of their KEGG reaction, so a group may be only a fragment of its pathway. Arrows are two-way because the pipeline did not curate directions.

1. isocitrate hydro-lyase (cis-aconitate-forming), EC 4.2.1.3
   H2O + cis-aconitate(3-) ⇌ isocitrate(3-)  (intracellular)
   Genes: SinmeB_3001

2. isocitrate glyoxylate-lyase (succinate-forming), EC 4.1.3.1
   isocitrate(3-) ⇌ succinate(2-) + glyoxylate  (intracellular)
   Genes: SinmeB_0320

3. L-Serine:glyoxylate aminotransferase, EC 2.6.1.45
   L-serine + glyoxylate ⇌ glycine + 3-hydroxypyruvate  (intracellular)
   Genes: SinmeB_6328 or SinmeB_0834

4. 5,10-Methylenetetrahydrofolate:glycine hydroxymethyltransferase, EC 2.1.2.1
   (6R)-5,10-methylenetetrahydrofolate + H2O + glycine ⇌ L-serine + (6S)-5,6,7,8-tetrahydrofolate  (intracellular)
   Genes: SinmeB_0834 or SinmeB_1181 or SinmeB_3205 or SinmeB_3210

5. 10-Formyltetrahydrofolate amidohydrolase, EC 3.5.1.10
   H2O + 10-formyltetrahydrofolate(2-) ⇌ H(+) + formate + (6S)-5,6,7,8-tetrahydrofolate  (intracellular)
   Genes: SinmeB_2766 or SinmeB_3204 or SinmeB_5876

6. Formate:NAD+ oxidoreductase, EC 1.2.1.2
   formate + NAD(+) ⇌ NADH(2-) + CO(2)  (intracellular)
   Genes: SinmeB_2833 or SinmeB_2835 or SinmeB_2837 or SinmeB_2838 or SinmeB_5388 or SinmeB_5389 or SinmeB_5390 or SinmeB_5672

7. glyoxylate carboxy-lyase (dimerizing; tartronate-semialdehyde-forming), EC 4.1.1.47
   H(+) + 2 glyoxylate ⇌ CO(2) + 2-hydroxy-3-oxopropanoate  (intracellular)
   Genes: SinmeB_4839

8. hydroxypyruvate aldose-ketose-isomerase, EC 5.3.1.22
   3-hydroxypyruvate ⇌ 2-hydroxy-3-oxopropanoate  (intracellular)
   Genes: SinmeB_4840 or SinmeB_4851

9. (R)-Glycerate:NAD+ oxidoreductase, EC 1.1.1.-, 1.1.1.60
   H(+) + NADH(2-) + 2-hydroxy-3-oxopropanoate ⇌ D-glycerate + NAD(+)  (intracellular)
   Genes: SinmeB_4841 or SinmeB_5532 or SinmeB_6443

10. D-Glycerate:NAD+ 2-oxidoreductase, EC 1.1.1.26, 1.1.1.29, 1.1.1.79, 1.1.1.81
   H(+) + NADH(2-) + 3-hydroxypyruvate ⇌ D-glycerate + NAD(+)  (intracellular)
   Genes: SinmeB_3061 or SinmeB_3259 or SinmeB_4842 or SinmeB_5057 or SinmeB_6280

11. D-Glycerate:NADP+ 2-oxidoreductase, EC 1.1.1.79, 1.1.1.81, 1.1.1.92
   H(+) + 3-hydroxypyruvate + NADPH ⇌ D-glycerate + NADP(+)  (intracellular)
   Genes: SinmeB_3061 or SinmeB_3259 or SinmeB_4842 or SinmeB_5057 or SinmeB_6280

12. (R)-Glycerate:NADP+ oxidoreductase, EC 1.1.1.60
   H(+) + 2-hydroxy-3-oxopropanoate + NADPH ⇌ D-glycerate + NADP(+)  (intracellular)
   Genes: SinmeB_4841 or SinmeB_5532 or SinmeB_6443

13. glycolate:NADP+ oxidoreductase, EC 1.1.1.26, 1.1.1.79
   H(+) + NADPH + glyoxylate ⇌ glycolate + NADP(+)  (intracellular)
   Genes: SinmeB_3259 or SinmeB_5057 or SinmeB_0391 or SinmeB_0392 or SinmeB_0393

14. Glycolate:oxygen 2-oxidoreductase, EC 1.1.3.-, 1.1.3.15
   hydrogen peroxide + glyoxylate ⇌ glycolate + dioxygen  (intracellular)
   Genes: SinmeB_0391 or SinmeB_0392 or SinmeB_0393 or SinmeB_3259 or SinmeB_5057

15. 2-Phosphoglycolate phosphohydrolase, EC 3.1.3.18
   H2O + 2-phosphonatoglycolate(3-) ⇌ glycolate + phosphate  (intracellular)
   Genes: SinmeB_0424 or SinmeB_1016 or SinmeB_1607

16. Glycolate:NAD+ oxidoreductase, EC 1.1.1.26, 1.1.1.29, 1.1.1.79
   H(+) + NADH(2-) + glyoxylate ⇌ glycolate + NAD(+)  (intracellular)
   Genes: SinmeB_0391 or SinmeB_0392 or SinmeB_0393 or SinmeB_3259 or SinmeB_5057

17. glycolate:acceptor 2-oxidoreductase, EC 1.1.99.14
   AH2 + glyoxylate ⇌ glycolate + an oxidized electron acceptor  (intracellular)
   Genes: SinmeB_0391 or SinmeB_0392 or SinmeB_0393 or SinmeB_3259 or SinmeB_5057

18. (S)-malate:NAD+ oxidoreductase, EC 1.1.1.299, 1.1.1.37, 1.1.1.38
   H(+) + NADH(2-) + oxaloacetate ⇌ NAD(+) + (S)-malate  (intracellular)
   Genes: SinmeB_2883

19. acetyl-CoA:glyoxylate C-acetyltransferase (thioester-hydrolysing, carboxymethyl-forming), EC 2.3.3.9, 4.1.3.2
   H2O + acetyl-CoA(4-) + glyoxylate ⇌ H(+) + CoA + (S)-malate  (intracellular)
   Genes: SinmeB_3168

20. meso-tartrate:NAD+ oxidoreductase, EC 1.1.1.93, 1.3.1.7
   H(+) + NADH(2-) + 2-hydroxy-3-oxosuccinate(2-) ⇌ (2R,3S)-tartrate + NAD(+)  (intracellular)
   Genes: SinmeB_5060

21. R06180, EC 1.1.1.93
   H(+) + NADH(2-) + 2-hydroxy-3-oxosuccinate(2-) ⇌ NAD(+) + L-tartrate  (intracellular)
   Genes: SinmeB_5060

22. glycine synthase, EC 1.4.4.2, 1.8.1.4, 2.1.2.10
   glycine + (6S)-5,6,7,8-tetrahydrofolate + NAD(+) ⇌ NADH(2-) + CO(2) + NH4(+) + (6R)-5,10-methylenetetrahydrofolate  (intracellular)
   Genes: SinmeB_1180 or SinmeB_1181 or SinmeB_3205 or SinmeB_3210

23. L-Glutamate:ammonia ligase (ADP-forming), EC 6.3.1.2
   H(+) + L-glutamine zwitterion + ADP + phosphate ⇌ NH4(+) + ATP + L-glutamate  (intracellular)
   Genes: SinmeB_0313 or SinmeB_1384 or SinmeB_2037 or SinmeB_2336 or SinmeB_2409 or SinmeB_3196 or SinmeB_4790 or SinmeB_1536

24. Glycine:2-oxoglutarate aminotransferase, EC 2.6.1.4, 2.6.1.44
   2-oxoglutarate + glycine ⇌ glyoxylate + L-glutamate  (intracellular)
   Genes: SinmeB_6328

25. 4-hydroxy-2-oxoglutarate glyoxylate-lyase (pyruvate-forming), EC 4.1.1.3, 4.1.2.14, 4.1.3.16
   pyruvate + glyoxylate ⇌ 4-hydroxy-2-oxoglutarate(2-)  (intracellular)
   Genes: SinmeB_2385 or SinmeB_2713

26. D-Ribulose 1,5-bisphosphate oxygenase, EC 4.1.1.-, 4.1.1.39
   2 H(+) + 3-phospho-D-glycerate + 2-phosphonatoglycolate(3-) ⇌ D-ribulose 1,5-bisphosphate(4-) + dioxygen  (intracellular)
   Genes: SinmeB_4281 or SinmeB_4471 or SinmeB_4472 or SinmeB_0376

27. hydrogen-peroxide:hydrogen-peroxide oxidoreductase, EC 1.11.1.21, 1.11.1.6
   2 H2O + dioxygen ⇌ 2 hydrogen peroxide  (intracellular)
   Genes: SinmeB_0378 or SinmeB_4659

28. (R)-3-Hydroxybutanoyl-CoA:NADP+ oxidoreductase, EC 1.1.1.36
   H(+) + acetoacetyl-CoA(4-) + NADPH ⇌ (R)-3-hydroxybutanoyl-CoA(4-) + NADP(+)  (intracellular)
   Genes: SinmeB_3033

29. citrate hydro-lyase (cis-aconitate-forming), EC 4.2.1.3, 4.2.1.4
   H2O + cis-aconitate(3-) ⇌ citrate  (intracellular)
   Genes: SinmeB_3001

30. acetyl-CoA:oxaloacetate C-acetyltransferase (thioester-hydrolysing), EC 2.3.3.1, 2.3.3.3, 4.1.3.7
   H2O + acetyl-CoA(4-) + oxaloacetate ⇌ H(+) + CoA + citrate  (intracellular)
   Genes: SinmeB_1141 or SinmeB_2946

31. Acetyl-CoA:acetyl-CoA C-acetyltransferase, EC 2.3.1.16, 2.3.1.9
   CoA + acetoacetyl-CoA(4-) ⇌ 2 acetyl-CoA(4-)  (intracellular)
   Genes: SinmeB_0153 or SinmeB_0498 or SinmeB_1439 or SinmeB_3034 or SinmeB_6305

32. (R)-Methylmalonyl-CoA CoA-carbonylmutase, EC 5.4.99.2
   succinyl-CoA(5-) ⇌ (R)-methylmalonyl-CoA(5-)  (intracellular)
   Genes: SinmeB_4778

33. Methylmalonyl-CoA epimerase, EC 5.1.99.1
   (R)-methylmalonyl-CoA(5-) ⇌ (S)-methylmalonyl-CoA(5-)  (intracellular)
   Genes: SinmeB_0909 or SinmeB_2127

34. Propanoyl-CoA:carbon-dioxide ligase (ADP-forming), EC 6.4.1.3
   H(+) + (S)-methylmalonyl-CoA(5-) + ADP + phosphate ⇌ ATP + bicarbonate + propionyl-CoA(4-)  (intracellular)
   Genes: SinmeB_4779 or SinmeB_4780

35. (2S)-ethylmalonyl-CoA epimerase, EC 5.1.99.1
   (2S)-ethylmalonyl-CoA ⇌ (S)-ethylmalonyl-CoA  (intracellular)
   Genes: SinmeB_0909 or SinmeB_2127

Genes: SinmeB_3001, SinmeB_1141, SinmeB_2946, SinmeB_2883, SinmeB_0153, SinmeB_0498, SinmeB_1439, SinmeB_3034, SinmeB_6305, SinmeB_0313, SinmeB_1384, SinmeB_2037, SinmeB_2336, SinmeB_2409, SinmeB_3196, SinmeB_4790, SinmeB_1536, SinmeB_6328, SinmeB_0834, SinmeB_1181, SinmeB_3205, SinmeB_3210, SinmeB_3061, SinmeB_3259, SinmeB_4842, SinmeB_5057, SinmeB_6280, SinmeB_4778, SinmeB_0909, SinmeB_2127, SinmeB_4779, SinmeB_4780, SinmeB_3168, SinmeB_4840, SinmeB_4851, SinmeB_2385, SinmeB_2713, SinmeB_0320, SinmeB_2766, SinmeB_3204, SinmeB_5876, SinmeB_0391, SinmeB_0392, SinmeB_0393, SinmeB_2833, SinmeB_2835, SinmeB_2837, SinmeB_2838, SinmeB_5388, SinmeB_5389, SinmeB_5390, SinmeB_5672, SinmeB_4841, SinmeB_5532, SinmeB_6443, SinmeB_4839, SinmeB_5060, SinmeB_4281, SinmeB_4471, SinmeB_4472, SinmeB_0376, SinmeB_0424, SinmeB_1016, SinmeB_1607, SinmeB_3033, SinmeB_1180, SinmeB_0378, SinmeB_4659

Subsystem: Glyoxylate and dicarboxylate metabolism